AGORA2 Ralstonia pickettii OR214: Exchange/demand reaction
Organism: Ralstonia pickettii OR214
152 reactions and 107 genes.

- ATP + H2O => ADP + H+ + phosphate in the cytosol. Demand for ATP, Cytosolic, no gene assigned.
- => DNA replication in the cytosol. DNA replication, encoded by OR214_RS15905 and OR214_RS01130 and OR214_RS06820 and OR214_RS07780 and OR214_RS12530 and OR214_RS12435 and unknown gene and (OR214_RS14900 or OR214_RS05465) and OR214_RS00730 and OR214_RS01770 and (OR214_RS18555 or OR214_RS24590) and unknown gene and OR214_RS01760 and OR214_RS05455 and OR214_RS17430 and OR214_RS07770 and (OR214_RS10275 or OR214_RS12625) and unknown gene and OR214_RS02405 and unknown gene and OR214_RS08075 and unknown gene and OR214_RS05460.
- => Protein biosynthesis in the cytosol. Protein biosynthesis, encoded by OR214_RS21200 and OR214_RS18245 and OR214_RS00650 and OR214_RS21275 and unknown gene and OR214_RS21185 and OR214_RS23360 and OR214_RS21225 and OR214_RS24265 and OR214_RS21170 and OR214_RS21210 and OR214_RS23350 and OR214_RS01800 and OR214_RS00600 and OR214_RS12630 and OR214_RS15930 and OR214_RS17440 and OR214_RS21205 and OR214_RS21265 and OR214_RS05545 and OR214_RS21240 and OR214_RS07910 and OR214_RS05825 and OR214_RS24250 and OR214_RS05830 and OR214_RS17860 and OR214_RS11850 and OR214_RS00680 and OR214_RS17855 and OR214_RS18115 and OR214_RS21215 and OR214_RS21300 and OR214_RS24245 and OR214_RS15040 and OR214_RS21095 and OR214_RS21100 and OR214_RS08560 and OR214_RS00860 and OR214_RS13110 and OR214_RS21230 and OR214_RS21090 and OR214_RS21270 and OR214_RS19370 and OR214_RS21165 and OR214_RS00585 and OR214_RS23630 and OR214_RS21195 and OR214_RS21315 and OR214_RS21250 and OR214_RS15615 and OR214_RS01330 and OR214_RS21235 and OR214_RS00465 and OR214_RS21305 and OR214_RS21310 and OR214_RS15550 and OR214_RS21220 and OR214_RS21325 and OR214_RS24240 and OR214_RS07895 and OR214_RS01335 and OR214_RS23730 and OR214_RS24255 and OR214_RS21190 and OR214_RS01320 and OR214_RS21260 and OR214_RS05900 and OR214_RS21255 and OR214_RS05470 and unknown gene and OR214_RS21280 and OR214_RS21285 and OR214_RS05810 and OR214_RS18120 and OR214_RS15610 and OR214_RS23500 and OR214_RS21245.
- => RNA transcription in the cytosol. RNA transcription, encoded by OR214_RS01145 and OR214_RS07900 and OR214_RS23555 and OR214_RS02725 and unknown gene and OR214_RS21110 and OR214_RS05475 and unknown gene and OR214_RS21320 and OR214_RS05965 and OR214_RS12525 and OR214_RS18875 and OR214_RS21105.
Boundary reactions, cytosol, leaves the system: 4-Hydroxy-benzyl alcohol; 5-deoxyribose; 5-Methylthio-D-ribose; 5-Deoxyadenosine; KDO(2)-lipid IV(A) with laurate.
Boundary reactions, extracellular space, both ways: meso-2,6-Diaminoheptanedioate; 2-Hydroxyphenylacetate; (3,4-dihydroxyphenyl)acetate; Malonate; L-cysteate(1-); Acetate; N-acetyl-D-glucosamine; Adenosylcobalamin; 2-Oxoglutarate; L-alanine; L-alanyl-L-aspartate; L-alanyl-L-glutamine; L-alanyl-L-glutamate; L-alanylglycine; L-alanyl-L-histidine; L-alanyl-L-leucine; L-alanyl-L-threonine; Allantoin; L-arabinose; Arbutin; L-asparagine; arsenite; arsenate; L-aspartate; (R)-3-hydroxybutyrate; butanesulfonate; calcium(2+); Cob(I)alamin; Cob(II)alamin; Cadmium; cellobiose; L-cysteinylglycine; Citrate; Chloride; Carbon dioxide; Co2+; cytosine; Cu2+; L-cysteine; 2-deoxy-D-ribose; ethanesulfonate; Fe2+; Fe3+; Formate; D-Fructose; Fumarate; D-Galactose; D-Galactarate; galactitol; D-Galacturonate; D-Glucosamine; glycolaldehyde; D-glucose; D-gluconate; D-glucarate(2-); D-glucuronate; L-glutamate; Glycine; Glycyl-L-asparagine; Glycyl-L-aspartate; glycine betaine; Glycerol; Glycerol 3-phosphate; Gly-Cys; Glycyl-L-glutamine; Glycyl-L-glutamate; Glycylleucine; Glycyl-L-methionine; Glycylphenylalanine; Glycylproline; Glycyl-L-tyrosine; proton; Water; hexanesulfonate; Hg2+; L-histidine; Hypoxanthine; L-isoleucine; Isethionic acid; potassium; D-lactate; L-lactate; Lactose; L-leucine; L-lysine; L-malate; Maltose; maltotriose; D-Mannose; methanol; D-Methionine; L-methionine; L-methionyl-L-alanine; L-methionine-R-sulfoxide; L-Methionine Sulfoxide; magnesium; methylammonium; Mn2+; D-Mannitol; 3-(n-Morpholino)Propanesulfonic Acid; Menaquinone 7; methanesulfonate; Nitrous oxide; Sodium; Ammonium; Nitric oxide; Nitrite; Nitrate; O2; octadecanoate (n-C18:0); oxalate(2-); phenylacetate; Lead; L-phenylalanine; Protoheme; hydrogenphosphate; Diphosphate; L-proline; Putrescine; pullulan (n=1200 repeat units, alpha-1,4 and alph-1,6 bounds); Pyruvate; R406; R788 (Fostamatinib); D-ribose; Salicin; D-glucitol; L-serine; sulfate; Spermidine; Succinate; Sucrose; sulfoacetate; Taurine; Thiamin; Trehalose; thiosulfate(2-); tetradecanoate (n-C14:0); uracil; L-valine; Xanthine; aldehydo-D-xylose; Zinc.
Boundary reactions, cytosol, both ways: Produced biomass.